A KEGG organism pathway
Organism: Yersinia pestis Z176003 (Prokaryotes > Bacteria > Enterobacteria > Yersinia)
Derived from the reference map by orthology, which does not show that the pathway is active here.

## Reaction sequence 1
1. Acetyl-CoA <=> Acetyl phosphate. Acetyl-CoA + Orthophosphate <=> CoA + Acetyl phosphate (R00230, EC 2.3.1.8). Catalysed by phosphate acetyltransferase: pta (YPZ3_2268).
2. Acetyl phosphate <=> Acetate. ATP + Acetate <=> ADP + Acetyl phosphate (R00315, EC 2.7.2.1). Catalysed by acetate kinase: ackA (YPZ3_2267).

## Further reactions
  Taurine => 5-L-Glutamyl-taurine. (5-L-Glutamyl)-peptide + Taurine <=> Peptide + 5-L-Glutamyl-taurine (R01687, EC 2.3.2.2). Catalysed by gamma-glutamyltranspeptidase / glutathione hydrolase: ggt (YPZ3_2814).
  Taurine => Aminoacetaldehyde + Sulfite. Taurine + 2-Oxoglutarate + Oxygen <=> Sulfite + Aminoacetaldehyde + Succinate + CO2 (R05320, EC 1.14.11.17). Catalysed by taurine dioxygenase: tauD (YPZ3_0160).

This pathway is Taurine and hypotaurine metabolism - Yersinia pestis Z176003.
KEGG pathway ypz00430
Class: Metabolism > Metabolism of other amino acids

## Modules complete in this genome
  Phosphate acetyltransferase-acetate kinase pathway, acetyl-CoA => acetate (M00579)
